2-Oxocarboxylic acid metabolism - Marinibacterium anthonyi
KEGG pathway manh01210
Organism: Marinibacterium anthonyi (Prokaryotes > Bacteria > Alphaproteobacteria > Marinibacterium)
Genes are placed on KEGG's reference pathway by orthology. The organism may not use every step.
Class: Pathway map

Valine/isoleucine biosynthesis, pyruvate => valine / 2-oxobutanoate => isoleucine (module M00019, complete in this genome):
(1) Pyruvate => (S)-2-Acetolactate. (S)-2-Acetolactate + CO2 <=> 2 Pyruvate (R00226, EC 2.2.1.6). Catalysed by acetolactate synthase I/II/III large subunit: aruI (LA6_001713), ilvX (LA6_002107), ilvG (LA6_002946), ilvI (LA6_003458), alsS (LA6_004624), budB (LA6_005015); acetolactate synthase I/III small subunit: ilvH (LA6_003460).
(2) (S)-2-Acetolactate <=> 3-Hydroxy-3-methyl-2-oxobutanoic acid (R05071, EC 1.1.1.86). Catalysed by ketol-acid reductoisomerase: ilvC (LA6_001537).
(3) 3-Hydroxy-3-methyl-2-oxobutanoic acid => (R)-2,3-Dihydroxy-3-methylbutanoate. (R)-2,3-Dihydroxy-3-methylbutanoate + NADP+ <=> 3-Hydroxy-3-methyl-2-oxobutanoic acid + NADPH + H+ (R04440, EC 1.1.1.86). Catalysed by ketol-acid reductoisomerase: ilvC.
Alternative to steps 2-3: (S)-2-Acetolactate => (R)-2,3-Dihydroxy-3-methylbutanoate. (R)-2,3-Dihydroxy-3-methylbutanoate + NADP+ <=> (S)-2-Acetolactate + NADPH + H+ (R04439, EC 1.1.1.86). Catalysed by ketol-acid reductoisomerase: ilvC.
(4) (R)-2,3-Dihydroxy-3-methylbutanoate => 3-Methyl-2-oxobutanoic acid. (R)-2,3-Dihydroxy-3-methylbutanoate <=> 3-Methyl-2-oxobutanoic acid + H2O (R04441, EC 4.2.1.9). Catalysed by dihydroxy-acid dehydratase: ilvD_1 (LA6_005279), ilvD_2 (LA6_006410).
(5) 3-Methyl-2-oxobutanoic acid <=> L-Valine. L-Valine + 2-Oxoglutarate <=> 3-Methyl-2-oxobutanoic acid + L-Glutamate (R01214, EC 2.6.1.42). Catalysed by branched-chain amino acid aminotransferase: ilvE_1 (LA6_001018), ilvE_2 (LA6_004927), ilvE_3 (LA6_005090).
(6) New starting compound: 2-Oxobutanoate => (S)-2-Aceto-2-hydroxybutanoate. Pyruvate + 2-Oxobutanoate <=> (S)-2-Aceto-2-hydroxybutanoate + CO2 (R08648, EC 2.2.1.6). Catalysed by acetolactate synthase I/II/III large subunit: aruI, ilvX, ilvG, ilvI, alsS, budB; acetolactate synthase I/III small subunit: ilvH.
(7) (S)-2-Aceto-2-hydroxybutanoate <=> (R)-3-Hydroxy-3-methyl-2-oxopentanoate (R05069, EC 1.1.1.86). Catalysed by ketol-acid reductoisomerase: ilvC.
(8) (R)-3-Hydroxy-3-methyl-2-oxopentanoate => (R)-2,3-Dihydroxy-3-methylpentanoate. (R)-2,3-Dihydroxy-3-methylpentanoate + NADP+ <=> (R)-3-Hydroxy-3-methyl-2-oxopentanoate + NADPH + H+ (R05068, EC 1.1.1.86). Catalysed by ketol-acid reductoisomerase: ilvC.
(9) (R)-2,3-Dihydroxy-3-methylpentanoate => (S)-3-Methyl-2-oxopentanoic acid. (R)-2,3-Dihydroxy-3-methylpentanoate <=> (S)-3-Methyl-2-oxopentanoic acid + H2O (R05070, EC 4.2.1.9). Catalysed by dihydroxy-acid dehydratase: ilvD_1, ilvD_2.
(10) (S)-3-Methyl-2-oxopentanoic acid <=> L-Isoleucine. L-Isoleucine + 2-Oxoglutarate <=> (S)-3-Methyl-2-oxopentanoic acid + L-Glutamate (R02199, EC 2.6.1.42). Catalysed by branched-chain amino acid aminotransferase: ilvE_1, ilvE_2, ilvE_3.

Citrate cycle, first carbon oxidation, oxaloacetate => 2-oxoglutarate (module M00010, complete in this genome):
(1) Oxaloacetate + Acetyl-CoA => Citrate. Citrate + CoA <=> Acetyl-CoA + H2O + Oxaloacetate (R00351, EC 2.3.3.1). Catalysed by citrate synthase: gltA_2 (LA6_002053).
(2) Citrate => Isocitrate. Citrate <=> cis-Aconitate + H2O (R01325, EC 4.2.1.3). Catalysed by aconitate hydratase 2 / 2-methylisocitrate dehydratase: acnB (LA6_006379); aconitate hydratase A / 2-methylisocitrate dehydratase: acnA (LA6_002345). Then: Isocitrate <=> cis-Aconitate + H2O (R01900, EC 4.2.1.3). Catalysed by aconitate hydratase 2 / 2-methylisocitrate dehydratase: acnB; aconitate hydratase A / 2-methylisocitrate dehydratase: acnA. Alternatively: Citrate <=> Isocitrate (R01324, EC 4.2.1.3). Catalysed by aconitate hydratase 2 / 2-methylisocitrate dehydratase: acnB; aconitate hydratase A / 2-methylisocitrate dehydratase: acnA.
(3) Isocitrate => 2-Oxoglutarate. Isocitrate + NADP+ <=> Oxalosuccinate + NADPH + H+ (R01899, EC 1.1.1.42). Catalysed by isocitrate dehydrogenase: icd_1 (LA6_002434), icd_2 (LA6_002934). Then: Oxalosuccinate <=> 2-Oxoglutarate + CO2 (R00268, EC 1.1.1.42). Catalysed by isocitrate dehydrogenase: icd_1, icd_2. Alternatively: Isocitrate + NADP+ <=> 2-Oxoglutarate + CO2 + NADPH + H+ (R00267, EC 1.1.1.42). Catalysed by isocitrate dehydrogenase: icd_1, icd_2.

Ornithine biosynthesis, glutamate => ornithine (module M00028, complete in this genome):
(1) L-Glutamate => N-Acetyl-L-glutamate. Reaction R00259. No gene is listed for this step.
(2) N-Acetyl-L-glutamate => N-Acetyl-L-glutamate 5-phosphate. ATP + N-Acetyl-L-glutamate <=> ADP + N-Acetyl-L-glutamate 5-phosphate (R02649, EC 2.7.2.8). Catalysed by acetylglutamate kinase: argB (LA6_004318).
(3) N-Acetyl-L-glutamate 5-phosphate => N-Acetyl-L-glutamate 5-semialdehyde. N-Acetyl-L-glutamate 5-semialdehyde + Orthophosphate + NADP+ <=> N-Acetyl-L-glutamate 5-phosphate + NADPH + H+ (R03443, EC 1.2.1.38). Catalysed by N-acetyl-gamma-glutamyl-phosphate reductase: argC (LA6_002046).
(4) N-Acetyl-L-glutamate 5-semialdehyde => N-Acetylornithine. N-Acetylornithine + 2-Oxoglutarate <=> N-Acetyl-L-glutamate 5-semialdehyde + L-Glutamate (R02283, EC 2.6.1.11). Catalysed by acetylornithine/N-succinyldiaminopimelate aminotransferase: aruC (LA6_003836).
(5) N-Acetylornithine => L-Ornithine. N-Acetylornithine + H2O <=> Acetate + L-Ornithine (R00669, EC 3.5.1.16). Catalysed by acetylornithine deacetylase: argE_1 (LA6_003231), argE_2 (LA6_003581), LA6_004741, argE_3 (LA6_005161), argE_6 (LA6_005380).

Leucine biosynthesis, 2-oxoisovalerate => 2-oxoisocaproate (module M00432, complete in this genome):
(1) 3-Methyl-2-oxobutanoic acid + Acetyl-CoA => alpha-Isopropylmalate. alpha-Isopropylmalate + CoA <=> Acetyl-CoA + 3-Methyl-2-oxobutanoic acid + H2O (R01213, EC 2.3.3.13). Catalysed by 2-isopropylmalate synthase: leuA_1 (LA6_001045), leuA_2 (LA6_002086).
(2) alpha-Isopropylmalate => (2R,3S)-3-Isopropylmalate. alpha-Isopropylmalate <=> 2-Isopropylmaleate + H2O (R03968, EC 4.2.1.33). Catalysed by 3-isopropylmalate/(R)-2-methylmalate dehydratase large subunit: leuC (LA6_000421); 3-isopropylmalate/(R)-2-methylmalate dehydratase small subunit: leuD (LA6_000404). Then: (2R,3S)-3-Isopropylmalate <=> 2-Isopropylmaleate + H2O (R04001, EC 4.2.1.33). Catalysed by 3-isopropylmalate/(R)-2-methylmalate dehydratase large subunit: leuC; 3-isopropylmalate/(R)-2-methylmalate dehydratase small subunit: leuD.
(3) (2R,3S)-3-Isopropylmalate => 4-Methyl-2-oxopentanoate. (2R,3S)-3-Isopropylmalate + NAD+ <=> (2S)-2-Isopropyl-3-oxosuccinate + NADH + H+ (R04426, EC 1.1.1.85). Catalysed by 3-isopropylmalate dehydrogenase: leuB (LA6_000398). Then: 4-Methyl-2-oxopentanoate + CO2 <=> (2S)-2-Isopropyl-3-oxosuccinate (R01652). Non-enzymatic.

Isoleucine biosynthesis, pyruvate => 2-oxobutanoate (module M00535, partly present):
(1) Pyruvate => (R)-2-Methylmalate. Reaction R07399. No gene is listed for this step.
(2) (R)-2-Methylmalate => 2-Methylmaleate. (R)-2-Methylmalate <=> 2-Methylmaleate + H2O (R03896, EC 4.2.1.35). Catalysed by 3-isopropylmalate/(R)-2-methylmalate dehydratase large subunit: leuC; 3-isopropylmalate/(R)-2-methylmalate dehydratase small subunit: leuD.
(3) 2-Methylmaleate => D-erythro-3-Methylmalate. 2-Methylmaleate + H2O <=> D-erythro-3-Methylmalate (R03898, EC 4.2.1.35). Catalysed by 3-isopropylmalate/(R)-2-methylmalate dehydratase large subunit: leuC; 3-isopropylmalate/(R)-2-methylmalate dehydratase small subunit: leuD.
(4) D-erythro-3-Methylmalate => 2-Oxobutanoate. 2-Oxobutanoate + CO2 + NADH + H+ <=> D-erythro-3-Methylmalate + NAD+ (R00994, EC 1.1.1.85). Catalysed by 3-isopropylmalate dehydrogenase: leuB.

Further reactions:
L-Aspartate => 4-Phospho-L-aspartate. ATP + L-Aspartate <=> ADP + 4-Phospho-L-aspartate (R00480, EC 2.7.2.4). Catalysed by aspartate kinase: ask (LA6_001120).
4-Phospho-L-aspartate => L-Aspartate 4-semialdehyde. L-Aspartate 4-semialdehyde + Orthophosphate + NADP+ <=> 4-Phospho-L-aspartate + NADPH + H+ (R02291, EC 1.2.1.11). Catalysed by aspartate-semialdehyde dehydrogenase: asd2 (LA6_000366).
Links 2-Oxoglutarate + L-Phenylalanine and L-Glutamate + Phenylpyruvate. L-Phenylalanine + 2-Oxoglutarate <=> Phenylpyruvate + L-Glutamate (R00694, EC 2.6.1.1). Catalysed by aspartate aminotransferase: LA6_001427.
Links 2-Oxoglutarate + L-Tyrosine and L-Glutamate + 3-(4-Hydroxyphenyl)pyruvate. L-Tyrosine + 2-Oxoglutarate <=> 3-(4-Hydroxyphenyl)pyruvate + L-Glutamate (R00734, EC 2.6.1.1). Catalysed by aspartate aminotransferase: LA6_001427.
2-Oxoglutarate => Succinyl-CoA. 2-Oxoglutarate + CoA + NAD+ <=> Succinyl-CoA + CO2 + NADH + H+ (R08549, EC 1.2.1.105). Catalysed by 2-oxoglutarate dehydrogenase E1 component: sucA (LA6_000976); dihydrolipoyl dehydrogenase: lpd3 (LA6_000972), lpd (LA6_002011); 2-oxoglutarate dehydrogenase E2 component (dihydrolipoamide succinyltransferase): sucB (LA6_000975).
2-Oxoadipate => Glutaryl-CoA. 2-Oxoadipate + CoA + NAD+ <=> Glutaryl-CoA + CO2 + NADH + H+ (R01933, EC 1.2.1.-). Catalysed by dihydrolipoyl dehydrogenase: lpd3, lpd; 2-oxoglutarate dehydrogenase E2 component (dihydrolipoamide succinyltransferase): sucB.
2-Oxoadipate <=> L-2-Aminoadipate. L-2-Aminoadipate + 2-Oxoglutarate <=> 2-Oxoadipate + L-Glutamate (R01939, EC 2.6.1.39). Catalysed by 2-aminoadipate transaminase: lysN (LA6_000893).
Pyruvate => Acetyl-CoA. Pyruvate + CoA + NAD+ <=> Acetyl-CoA + CO2 + NADH + H+ (R00209, EC 1.2.1.104). Catalysed by pyruvate dehydrogenase E1 component subunit alpha: acoA (LA6_001996); pyruvate dehydrogenase E1 component subunit beta: bfmBAB (LA6_001995); dihydrolipoyl dehydrogenase: lpd3, lpd; pyruvate dehydrogenase E2 component (dihydrolipoyllysine-residue acetyltransferase): pdhC (LA6_001994).
3-Methyl-2-oxobutanoic acid => 2-Methylpropanoyl-CoA. 3-Methyl-2-oxobutanoic acid + CoA + NAD+ <=> 2-Methylpropanoyl-CoA + CO2 + NADH + H+ (R01210, EC 1.2.1.25). Catalysed by dihydrolipoyl dehydrogenase: lpd3, lpd.
2-Oxobutanoate <=> (S)-2-Aminobutanoate. (S)-2-Aminobutanoate + 2-Oxoglutarate <=> 2-Oxobutanoate + L-Glutamate (R10991, EC 2.6.1.42). Catalysed by branched-chain amino acid aminotransferase: ilvE_1, ilvE_2, ilvE_3.
(S)-3-Methyl-2-oxopentanoic acid => (S)-2-Methylbutanoyl-CoA. (S)-3-Methyl-2-oxopentanoic acid + CoA + NAD+ <=> (S)-2-Methylbutanoyl-CoA + CO2 + NADH + H+ (R03171, EC 1.2.1.25). Catalysed by dihydrolipoyl dehydrogenase: lpd3, lpd.
Oxaloacetate <=> L-Aspartate. L-Aspartate + 2-Oxoglutarate <=> Oxaloacetate + L-Glutamate (R00355, EC 2.6.1.1). Catalysed by aspartate aminotransferase: LA6_001427.
alpha-Isopropylmalate => (2R,3S)-3-Isopropylmalate. (2R,3S)-3-Isopropylmalate <=> alpha-Isopropylmalate (R10170, EC 4.2.1.33). Catalysed by 3-isopropylmalate/(R)-2-methylmalate dehydratase large subunit: leuC; 3-isopropylmalate/(R)-2-methylmalate dehydratase small subunit: leuD.
(2R,3S)-3-Isopropylmalate => 4-Methyl-2-oxopentanoate. (2R,3S)-3-Isopropylmalate + NAD+ <=> 4-Methyl-2-oxopentanoate + CO2 + NADH + H+ (R10052, EC 1.1.1.85). Catalysed by 3-isopropylmalate dehydrogenase: leuB.
4-Methyl-2-oxopentanoate <=> L-Leucine. L-Leucine + 2-Oxoglutarate <=> 4-Methyl-2-oxopentanoate + L-Glutamate (R01090, EC 2.6.1.42). Catalysed by branched-chain amino acid aminotransferase: ilvE_1, ilvE_2, ilvE_3.
4-Methyl-2-oxopentanoate => 3-Methylbutanoyl-CoA. 4-Methyl-2-oxopentanoate + CoA + NAD+ <=> 3-Methylbutanoyl-CoA + CO2 + NADH + H+ (R01651, EC 1.2.1.25). Catalysed by dihydrolipoyl dehydrogenase: lpd3, lpd.
L-Alanine <=> Pyruvate. L-Alanine + Glyoxylate <=> Pyruvate + Glycine (R00369, EC 2.6.1.44, 2.6.1.-). Catalysed by alanine-glyoxylate transaminase / serine-glyoxylate transaminase / serine-pyruvate transaminase: LA6_005553; 2-aminoadipate transaminase: lysN.
2-(2'-Methylthio)ethylmalic acid <=> 3-(2'-Methylthio)ethylmalic acid (R08620, EC 4.2.1.170). Catalysed by 3-isopropylmalate/(R)-2-methylmalate dehydratase large subunit: leuC.
Links 2-Oxo-5-methylthiopentanoic acid and Homomethionine. 2-Oxo-5-methylthiopentanoic acid + L-Amino acid <=> Homomethionine + 2-Oxo acid (R08622, EC 2.6.1.-). Catalysed by branched-chain amino acid aminotransferase: ilvE_1, ilvE_2, ilvE_3.
2-(3'-Methylthio)propylmalic acid <=> 3-(3'-Methylthio)propylmalic acid (R08624, EC 4.2.1.170). Catalysed by 3-isopropylmalate/(R)-2-methylmalate dehydratase large subunit: leuC.
Links 2-Oxo-6-methylthiohexanoic acid and Dihomomethionine. 2-Oxo-6-methylthiohexanoic acid + L-Amino acid <=> Dihomomethionine + 2-Oxo acid (R08626, EC 2.6.1.-). Catalysed by branched-chain amino acid aminotransferase: ilvE_1, ilvE_2, ilvE_3.
2-(4'-Methylthio)butylmalic acid <=> 3-(4'-Methylthio)butylmalic acid (R08628, EC 4.2.1.170). Catalysed by 3-isopropylmalate/(R)-2-methylmalate dehydratase large subunit: leuC.
2-(5'-Methylthio)pentylmalic acid <=> 3-(5'-Methylthio)pentylmalic acid (R08634, EC 4.2.1.170). Catalysed by 3-isopropylmalate/(R)-2-methylmalate dehydratase large subunit: leuC.
2-(6'-Methylthio)hexylmalic acid <=> 3-(6'-Methylthio)hexylmalic acid (R08641, EC 4.2.1.170). Catalysed by 3-isopropylmalate/(R)-2-methylmalate dehydratase large subunit: leuC.
2-(7'-Methylthio)heptylmalic acid <=> 3-(7'-Methylthio)heptylmalic acid (R08645, EC 4.2.1.170). Catalysed by 3-isopropylmalate/(R)-2-methylmalate dehydratase large subunit: leuC.

Modules complete in this genome:
Valine/isoleucine biosynthesis, pyruvate => valine / 2-oxobutanoate => isoleucine (M00019)
Ornithine biosynthesis, glutamate => ornithine (M00028)
Citrate cycle, first carbon oxidation, oxaloacetate => 2-oxoglutarate (M00010)
Citrate cycle, second carbon oxidation, 2-oxoglutarate => oxaloacetate (M00011)
Leucine biosynthesis, 2-oxoisovalerate => 2-oxoisocaproate (M00432)
Pyruvate oxidation, pyruvate => acetyl-CoA (M00307)
